One subsystem of Model Exported from COBRA Toolbox (emilpaulitz/PCM), a genome-scale metabolic model of Arabidopsis thaliana: 13 reactions and 3 genes.

- Adenosine 5-triphosphate + H+, proton + dTDP + 0.0486281 prot_O49203 -> Adenosine 5-diphosphate + dTTP in the chloroplast. ATP:dTDP phosphotransferase (EC 2.7.4.6), encoded by NDPK3 [At4g11010].
- Adenosine 5-diphosphate + dTTP + 0.00342846 prot_O49203 -> Adenosine 5-triphosphate + H+, proton + dTDP in the chloroplast. ATP:dTDP phosphotransferase (reversible) (EC 2.7.4.6), encoded by NDPK3 [At4g11010].
- Adenosine 5-triphosphate + H+, proton + dTDP + 0.0487018 prot_Q8LAH8 -> Adenosine 5-diphosphate + dTTP in the chloroplast. ATP:dTDP phosphotransferase (EC 2.7.4.6), encoded by AT4G23900 [At4g23900].
- Adenosine 5-diphosphate + dTTP + 0.00343365 prot_Q8LAH8 -> Adenosine 5-triphosphate + H+, proton + dTDP in the chloroplast. ATP:dTDP phosphotransferase (reversible) (EC 2.7.4.6), encoded by AT4G23900 [At4g23900].
- Adenosine 5-triphosphate + H+, proton + dTDP + 0.0482804 prot_O64903 -> Adenosine 5-diphosphate + dTTP in the chloroplast. ATP:dTDP phosphotransferase (EC 2.7.4.6), encoded by NDPK2 [At5g63310].
- Adenosine 5-diphosphate + dTTP + 0.00340394 prot_O64903 -> Adenosine 5-triphosphate + H+, proton + dTDP in the chloroplast. ATP:dTDP phosphotransferase (reversible) (EC 2.7.4.6), encoded by NDPK2 [At5g63310].
- Adenosine 5-triphosphate + H+, proton + dTMP + 0.306794 prot_standard -> Adenosine 5-diphosphate + dTDP in the chloroplast. ATP:dTMP phosphotransferase (EC 2.7.4.12, 2.7.4.9), no gene assigned. Imported from aragem model, gpr from Uniprot
- Adenosine 5-diphosphate + dCTP + 0.00342846 prot_O49203 -> Adenosine 5-triphosphate + H+, proton + dCDP in the chloroplast. ATP:dCDP phosphotransferase (reversible) (EC 2.7.4.6), encoded by NDPK3 [At4g11010].
- Adenosine 5-triphosphate + H+, proton + dCDP + 0.0674371 prot_O49203 -> Adenosine 5-diphosphate + dCTP in the chloroplast. ATP:dCDP phosphotransferase (EC 2.7.4.6), encoded by NDPK3 [At4g11010].
- Adenosine 5-diphosphate + dCTP + 0.00343365 prot_Q8LAH8 -> Adenosine 5-triphosphate + H+, proton + dCDP in the chloroplast. ATP:dCDP phosphotransferase (reversible) (EC 2.7.4.6), encoded by AT4G23900 [At4g23900].
- Adenosine 5-triphosphate + H+, proton + dCDP + 0.0675393 prot_Q8LAH8 -> Adenosine 5-diphosphate + dCTP in the chloroplast. ATP:dCDP phosphotransferase (EC 2.7.4.6), encoded by AT4G23900 [At4g23900].
- Adenosine 5-diphosphate + dCTP + 0.00340394 prot_O64903 -> Adenosine 5-triphosphate + H+, proton + dCDP in the chloroplast. ATP:dCDP phosphotransferase (reversible) (EC 2.7.4.6), encoded by NDPK2 [At5g63310].
- Adenosine 5-triphosphate + H+, proton + dCDP + 0.0669549 prot_O64903 -> Adenosine 5-diphosphate + dCTP in the chloroplast. ATP:dCDP phosphotransferase (EC 2.7.4.6), encoded by NDPK2 [At5g63310].

Subsystem: MetaCyc:pyrimidine deoxyribonucleotide phosphorylation